4_gapfilling_aucome (AuReMe/MeneVal): chitin degradation I (archaea)
Organism: an organism or community that the file does not name
3 reactions and 4 genes.

1. Probable bifunctional chitinase/lysozyme precursor (3.2.1.14-RXN)
   chitin + H2O -> 2 a chitodextrin  (cytosol)
   Genes: (c2049) or (c4109)

2. Probable bifunctional chitinase/lysozyme precursor (RXN-12309)
   a chitodextrin + H2O -> N,N'-diacetylchitobiose  (cytosol)
   Genes: c4109

3. Glucosamine-6-phosphate isomerase (GLUCOSAMINE-6-P-DEAMIN-RXN)
   α-D-glucosamine 6-phosphate + H2O <-> β-D-fructofuranose 6-phosphate + ammonium  (cytosol)
   Genes: (c0753) or (c4640)

Genes: c2049, c4109, c0753, c4640